Cardiolipin Biosynthesis CL(a-13:0/i-14:0/i-18:0/i-12:0)[rac] (SMP0389553)

Organism: Homo sapiens
Category: Metabolite Pathway / Metabolic

Summary:
Cardiolipin (CL) is an important component of the inner mitochondrial membrane where it constitutes about 20% of the total lipid composition. It is essential for the optimal function of numerous enzymes that are involved in mitochondrial energy metabolism (Wikipedia). Cardiolipin biosynthesis occurs mainly in the mitochondria, but there also exists an alternative synthesis route for CDP-diacylglycerol that takes place in the endoplasmic reticulum. This second route may supplement this pathway. All membrane-localized enzymes are coloured dark green in the image. First, dihydroxyacetone phosphate (or glycerone phosphate) from glycolysis is used by the cytosolic enzyme glycerol-3-phosphate dehydrogenase [NAD(+)] to synthesize sn-glycerol 3-phosphate. Second, the mitochondrial outer membrane enzyme glycerol-3-phosphate acyltransferase esterifies an acyl-group to the sn-1 position of sn-glycerol 3-phosphate to form 1-acyl-sn-glycerol 3-phosphate (lysophosphatidic acid or LPA). Third, the enzyme 1-acyl-sn-glycerol-3-phosphate acyltransferase converts LPA into phosphatidic acid (PA or 1,2-diacyl-sn-glycerol 3-phosphate) by esterifying an acyl-group to the sn-2 position of the glycerol backbone. PA is then transferred to the inner mitochondrial membrane to continue cardiolipin synthesis. Fourth, magnesium-dependent phosphatidate cytidylyltransferase catalyzes the conversion of PA into CDP-diacylglycerol. Fifth, CDP-diacylglycerol--glycerol-3-phosphate 3-phosphatidyltransferase synthesizes phosphatidylglycerophosphate (PGP). Sixth, phosphatidylglycerophosphatase and protein-tyrosine phosphatase dephosphorylates PGP to form phosphatidylglycerol (PG). Last, cardiolipin synthase catalyzes the synthesis of cardiolipin by transferring a phosphatidyl group from a second CDP-diacylglycerol to PG. It requires a divalent metal cation cofactor.

Reactions among these elements:
1. Dihydroxyacetone phosphate + NADH => Glycerol 3-phosphate + NAD; catalyst: Glycerol-3-phosphate dehydrogenase [NAD(+)], cytoplasmic (GPD1)
2. Anteisotridecanoyl-CoA + Glycerol 3-phosphate => Coenzyme A + LysoPA(a-13:0/0:0); catalyst: Glycerol-3-phosphate acyltransferase (GPAM)
3. LysoPA(a-13:0/0:0) + Isotetradecanoyl-CoA => PA(a-13:0/i-14:0) + Coenzyme A; catalyst: 1-Acyl-sn-glycerol-3-phosphate acyltransferase epsilon (AGPAT5)
4. Cytidine triphosphate + PA(a-13:0/i-14:0) => Pyrophosphate + CDP-DG(a-13:0/i-14:0); catalyst: Phosphatidate cytidylyltransferase 2 (CDS2)
5. CDP-DG(a-13:0/i-14:0) + Glycerol 3-phosphate => PGP(a-13:0/i-14:0) + Cytidine monophosphate; catalyst: CDP-diacylglycerol--glycerol-3-phosphate 3-phosphatidyltransferase, mitochondrial (PGS1)

Proteins:
Glycerol-3-phosphate dehydrogenase [NAD(+)], cytoplasmic (GPD1, P21695); 1-Acyl-sn-glycerol-3-phosphate acyltransferase epsilon (AGPAT5, Q9NUQ2); Phosphatidate cytidylyltransferase 2 (CDS2, O95674); CDP-diacylglycerol--glycerol-3-phosphate 3-phosphatidyltransferase, mitochondrial (PGS1, Q32NB8); Phosphatidylglycerophosphatase and protein-tyrosine phosphatase 1 (PTPMT1, Q8WUK0); Cardiolipin synthase (CRLS1, Q9UJA2); Glycerol-3-phosphate acyltransferase

Genes in the diagram:
GPAM

Metabolites:
Anteisotridecanoyl-CoA; CDP-DG(a-13:0/i-14:0); CDP-DG(i-18:0/i-12:0); Coenzyme A; Cytidine monophosphate; Cytidine triphosphate; Dihydroxyacetone phosphate; Glycerol 3-phosphate; Hydrogen Ion; Isotetradecanoyl-CoA; LysoPA(a-13:0/0:0); NAD; NADH; PA(a-13:0/i-14:0); PG(16:0/16:0); PGP(a-13:0/i-14:0); Phosphate; Pyrophosphate; Water

References:
PMID 16678169, PMID 21173190, PMID 22409430, PMID 16460752, PMID 24549054, PMID 7772607, PMID 14702039, PMID 17974005